Biosynthesis of cofactors - Ferroplasma sp. BR_04
KEGG pathway feo01240
Organism: Ferroplasma sp. BR_04 (Prokaryotes > Archaea > Thermoplasmatota > Thermoplasmatales)
Projected from a reference pathway through KEGG orthologs, so not all of it need apply to this organism.
Only part of this genome's gene assignments is listed here.
Class: Pathway map

Reactions:
* 6,7-Dimethyl-8-(D-ribityl)lumazine => Riboflavin. 2 6,7-Dimethyl-8-(D-ribityl)lumazine <=> Riboflavin + 5-Amino-6-(1-D-ribitylamino)uracil (R00066, EC 2.5.1.9). Catalysed by riboflavin synthase: ribC (RE471_03680).
* Orotate + 5-Phospho-alpha-D-ribose 1-diphosphate => Orotidine 5'-phosphate. Orotidine 5'-phosphate + Diphosphate <=> Orotate + 5-Phospho-alpha-D-ribose 1-diphosphate (R01870, EC 2.4.2.10). Catalysed by orotate phosphoribosyltransferase: pyrE (RE471_01980).
* D-Ribose 5-phosphate + D-Glyceraldehyde 3-phosphate + L-Glutamine => Pyridoxal phosphate. D-Ribose 5-phosphate + D-Glyceraldehyde 3-phosphate + L-Glutamine <=> Pyridoxal phosphate + L-Glutamate + 3 H2O + Orthophosphate (R10089, EC 4.3.3.6). Catalysed by pyridoxal 5'-phosphate synthase pdxS subunit: pdxS (RE471_05660).
* Enzyme N6-(dihydrolipoyl)lysine <=> Enzyme N6-(lipoyl)lysine. Enzyme N6-(dihydrolipoyl)lysine + NAD+ <=> Enzyme N6-(lipoyl)lysine + NADH + H+ (R07618, EC 1.8.1.4). Catalysed by dihydrolipoyl dehydrogenase: lpdA (RE471_01085).
